A KEGG organism pathway
Organism: Pseudomonas aeruginosa PAO1 (Prokaryotes > Bacteria > other Gammaproteobacteria > Pseudomonas) (part 1 of 10)
Derived from the reference map by orthology, which does not show that the pathway is active here.

[Reaction sequence 1]
1. Acetyl-[acyl-carrier protein] + Malonyl-[acyl-carrier protein] <=> Acetoacetyl-[acp]. Acetyl-[acyl-carrier protein] + Malonyl-[acyl-carrier protein] <=> Acetoacetyl-[acp] + CO2 + Acyl-carrier protein (R04355, EC 2.3.1.179, 2.3.1.41). Catalysed by 3-oxoacyl-[acyl-carrier-protein] synthase I: PA0098, fabB (PA1609); 3-oxoacyl-[acyl-carrier-protein] synthase II: fabF2 (PA1373), fabF1 (PA2965).
2. Acetoacetyl-[acp] <=> (3R)-3-Hydroxybutanoyl-[acyl-carrier protein]. (3R)-3-Hydroxybutanoyl-[acyl-carrier protein] + NADP+ <=> Acetoacetyl-[acp] + NADPH + H+ (R04533, EC 1.1.1.100). Catalysed by 3-oxoacyl-[acyl-carrier protein] reductase: PA0182, PA1470, fabG (PA2967), PA4089, speA (PA4389), PA4786, PA5524.
3. (3R)-3-Hydroxybutanoyl-[acyl-carrier protein] <=> But-2-enoyl-[acyl-carrier protein]. (3R)-3-Hydroxybutanoyl-[acyl-carrier protein] <=> But-2-enoyl-[acyl-carrier protein] + H2O (R04428, EC 4.2.1.59). Catalysed by 3-hydroxyacyl-[acyl-carrier protein] dehydratase / trans-2-decenoyl-[acyl-carrier protein] isomerase: fabA (PA1610); 3-hydroxyacyl-[acyl-carrier-protein] dehydratase: fabZ (PA3645).
4. But-2-enoyl-[acyl-carrier protein] <=> Butyryl-[acp]. Butyryl-[acp] + NAD+ <=> But-2-enoyl-[acyl-carrier protein] + NADH + H+ (R04429, EC 1.3.1.9). Catalysed by enoyl-[acyl-carrier protein] reductase I: fabI (PA1806); enoyl-[acyl-carrier protein] reductase / trans-2-enoyl-CoA reductase (NAD+): PA2950. Alternatively: Butyryl-[acp] + NADP+ <=> But-2-enoyl-[acyl-carrier protein] + NADPH + H+ (R04430, EC 1.3.1.10). Catalysed by enoyl-[acyl-carrier protein] reductase I: fabI.
5. Butyryl-[acp] + Malonyl-[acyl-carrier protein] <=> 3-Oxohexanoyl-[acp]. Butyryl-[acp] + Malonyl-[acyl-carrier protein] <=> 3-Oxohexanoyl-[acp] + CO2 + Acyl-carrier protein (R04952, EC 2.3.1.179, 2.3.1.41). Catalysed by 3-oxoacyl-[acyl-carrier-protein] synthase I: PA0098, fabB; 3-oxoacyl-[acyl-carrier-protein] synthase II: fabF2, fabF1.
6. 3-Oxohexanoyl-[acp] <=> (3R)-3-Hydroxyhexanoyl-[acyl-carrier protein]. (3R)-3-Hydroxyhexanoyl-[acyl-carrier protein] + NADP+ <=> 3-Oxohexanoyl-[acp] + NADPH + H+ (R04953, EC 1.1.1.100). Catalysed by 3-oxoacyl-[acyl-carrier protein] reductase: PA0182, PA1470, fabG, PA4089, speA, PA4786, PA5524.
7. (3R)-3-Hydroxyhexanoyl-[acyl-carrier protein] <=> trans-Hex-2-enoyl-[acp]. (3R)-3-Hydroxyhexanoyl-[acyl-carrier protein] <=> trans-Hex-2-enoyl-[acp] + H2O (R04954, EC 4.2.1.59). Catalysed by 3-hydroxyacyl-[acyl-carrier protein] dehydratase / trans-2-decenoyl-[acyl-carrier protein] isomerase: fabA; 3-hydroxyacyl-[acyl-carrier-protein] dehydratase: fabZ.
8. trans-Hex-2-enoyl-[acp] <=> Hexanoyl-[acp]. Hexanoyl-[acp] + NAD+ <=> trans-Hex-2-enoyl-[acp] + NADH + H+ (R04955, EC 1.3.1.9). Catalysed by enoyl-[acyl-carrier protein] reductase I: fabI; enoyl-[acyl-carrier protein] reductase / trans-2-enoyl-CoA reductase (NAD+): PA2950. Alternatively: Hexanoyl-[acp] + NADP+ <=> trans-Hex-2-enoyl-[acp] + NADPH + H+ (R04956, EC 1.3.1.10). Catalysed by enoyl-[acyl-carrier protein] reductase I: fabI.
9. Hexanoyl-[acp] + Malonyl-[acyl-carrier protein] <=> 3-Oxooctanoyl-[acp]. Hexanoyl-[acp] + Malonyl-[acyl-carrier protein] <=> 3-Oxooctanoyl-[acp] + CO2 + Acyl-carrier protein (R04957, EC 2.3.1.179, 2.3.1.41). Catalysed by 3-oxoacyl-[acyl-carrier-protein] synthase I: PA0098, fabB; 3-oxoacyl-[acyl-carrier-protein] synthase II: fabF2, fabF1.
10. 3-Oxooctanoyl-[acp] <=> (3R)-3-Hydroxyoctanoyl-[acyl-carrier protein]. (3R)-3-Hydroxyoctanoyl-[acyl-carrier protein] + NADP+ <=> 3-Oxooctanoyl-[acp] + NADPH + H+ (R04536, EC 1.1.1.100). Catalysed by 3-oxoacyl-[acyl-carrier protein] reductase: PA0182, PA1470, fabG, PA4089, speA, PA4786, PA5524.
11. (3R)-3-Hydroxyoctanoyl-[acyl-carrier protein] <=> trans-Oct-2-enoyl-[acp]. (3R)-3-Hydroxyoctanoyl-[acyl-carrier protein] <=> trans-Oct-2-enoyl-[acp] + H2O (R04537, EC 4.2.1.59). Catalysed by 3-hydroxyacyl-[acyl-carrier protein] dehydratase / trans-2-decenoyl-[acyl-carrier protein] isomerase: fabA; 3-hydroxyacyl-[acyl-carrier-protein] dehydratase: fabZ.
12. trans-Oct-2-enoyl-[acp] <=> Octanoyl-[acp]. Octanoyl-[acp] + NAD+ <=> trans-Oct-2-enoyl-[acp] + NADH + H+ (R04958, EC 1.3.1.9). Catalysed by enoyl-[acyl-carrier protein] reductase I: fabI; enoyl-[acyl-carrier protein] reductase / trans-2-enoyl-CoA reductase (NAD+): PA2950. Alternatively: Octanoyl-[acp] + NADP+ <=> trans-Oct-2-enoyl-[acp] + NADPH + H+ (R04959, EC 1.3.1.10). Catalysed by enoyl-[acyl-carrier protein] reductase I: fabI.
13. Octanoyl-[acp] + Malonyl-[acyl-carrier protein] <=> 3-Oxodecanoyl-[acp]. Octanoyl-[acp] + Malonyl-[acyl-carrier protein] <=> 3-Oxodecanoyl-[acp] + CO2 + Acyl-carrier protein (R04960, EC 2.3.1.179, 2.3.1.41). Catalysed by 3-oxoacyl-[acyl-carrier-protein] synthase I: PA0098, fabB; 3-oxoacyl-[acyl-carrier-protein] synthase II: fabF2, fabF1.
14. 3-Oxodecanoyl-[acp] <=> (3R)-3-Hydroxydecanoyl-[acyl-carrier protein]. (3R)-3-Hydroxydecanoyl-[acyl-carrier protein] + NADP+ <=> 3-Oxodecanoyl-[acp] + NADPH (R04534, EC 1.1.1.100). Catalysed by 3-oxoacyl-[acyl-carrier protein] reductase: PA0182, PA1470, fabG, PA4089, speA, PA4786, PA5524.
15. (3R)-3-Hydroxydecanoyl-[acyl-carrier protein] <=> trans-Dec-2-enoyl-[acp]. (3R)-3-Hydroxydecanoyl-[acyl-carrier protein] <=> trans-Dec-2-enoyl-[acp] + H2O (R04535, EC 4.2.1.59). Catalysed by 3-hydroxyacyl-[acyl-carrier protein] dehydratase / trans-2-decenoyl-[acyl-carrier protein] isomerase: fabA; 3-hydroxyacyl-[acyl-carrier-protein] dehydratase: fabZ.
16. trans-Dec-2-enoyl-[acp] <=> Decanoyl-[acp]. Decanoyl-[acp] + NAD+ <=> trans-Dec-2-enoyl-[acp] + NADH + H+ (R04961, EC 1.3.1.9). Catalysed by enoyl-[acyl-carrier protein] reductase I: fabI; enoyl-[acyl-carrier protein] reductase / trans-2-enoyl-CoA reductase (NAD+): PA2950. Alternatively: Decanoyl-[acp] + NADP+ <=> trans-Dec-2-enoyl-[acp] + NADPH + H+ (R04962, EC 1.3.1.10). Catalysed by enoyl-[acyl-carrier protein] reductase I: fabI.
17. Decanoyl-[acp] + Malonyl-[acyl-carrier protein] <=> 3-Oxododecanoyl-[acp]. Decanoyl-[acp] + Malonyl-[acyl-carrier protein] <=> 3-Oxododecanoyl-[acp] + CO2 + Acyl-carrier protein (R04963, EC 2.3.1.179, 2.3.1.41). Catalysed by 3-oxoacyl-[acyl-carrier-protein] synthase I: PA0098, fabB; 3-oxoacyl-[acyl-carrier-protein] synthase II: fabF2, fabF1.
18. 3-Oxododecanoyl-[acp] <=> (3R)-3-Hydroxydodecanoyl-[acyl-carrier protein]. (3R)-3-Hydroxydodecanoyl-[acyl-carrier protein] + NADP+ <=> 3-Oxododecanoyl-[acp] + NADPH + H+ (R04964, EC 1.1.1.100). Catalysed by 3-oxoacyl-[acyl-carrier protein] reductase: PA0182, PA1470, fabG, PA4089, speA, PA4786, PA5524.
19. (3R)-3-Hydroxydodecanoyl-[acyl-carrier protein] <=> trans-Dodec-2-enoyl-[acp]. (3R)-3-Hydroxydodecanoyl-[acyl-carrier protein] <=> trans-Dodec-2-enoyl-[acp] + H2O (R04965, EC 4.2.1.59). Catalysed by 3-hydroxyacyl-[acyl-carrier protein] dehydratase / trans-2-decenoyl-[acyl-carrier protein] isomerase: fabA; 3-hydroxyacyl-[acyl-carrier-protein] dehydratase: fabZ.
20. trans-Dodec-2-enoyl-[acp] <=> Dodecanoyl-[acyl-carrier protein]. Dodecanoyl-[acyl-carrier protein] + NAD+ <=> trans-Dodec-2-enoyl-[acp] + NADH + H+ (R04724, EC 1.3.1.9). Catalysed by enoyl-[acyl-carrier protein] reductase I: fabI; enoyl-[acyl-carrier protein] reductase / trans-2-enoyl-CoA reductase (NAD+): PA2950. Alternatively: Dodecanoyl-[acyl-carrier protein] + NADP+ <=> trans-Dodec-2-enoyl-[acp] + NADPH + H+ (R04725, EC 1.3.1.10). Catalysed by enoyl-[acyl-carrier protein] reductase I: fabI.
21. Dodecanoyl-[acyl-carrier protein] + Malonyl-[acyl-carrier protein] <=> 3-Oxotetradecanoyl-[acp]. Dodecanoyl-[acyl-carrier protein] + Malonyl-[acyl-carrier protein] <=> 3-Oxotetradecanoyl-[acp] + CO2 + Acyl-carrier protein (R04726, EC 2.3.1.179, 2.3.1.41). Catalysed by 3-oxoacyl-[acyl-carrier-protein] synthase I: PA0098, fabB; 3-oxoacyl-[acyl-carrier-protein] synthase II: fabF2, fabF1.
22. 3-Oxotetradecanoyl-[acp] <=> (3R)-3-Hydroxytetradecanoyl-[acyl-carrier protein]. (3R)-3-Hydroxytetradecanoyl-[acyl-carrier protein] + NADP+ <=> 3-Oxotetradecanoyl-[acp] + NADPH + H+ (R04566, EC 1.1.1.100). Catalysed by 3-oxoacyl-[acyl-carrier protein] reductase: PA0182, PA1470, fabG, PA4089, speA, PA4786, PA5524.
23. (3R)-3-Hydroxytetradecanoyl-[acyl-carrier protein] <=> trans-Tetradec-2-enoyl-[acp]. (3R)-3-Hydroxytetradecanoyl-[acyl-carrier protein] <=> trans-Tetradec-2-enoyl-[acp] + H2O (R04568, EC 4.2.1.59). Catalysed by 3-hydroxyacyl-[acyl-carrier protein] dehydratase / trans-2-decenoyl-[acyl-carrier protein] isomerase: fabA; 3-hydroxyacyl-[acyl-carrier-protein] dehydratase: fabZ.
24. trans-Tetradec-2-enoyl-[acp] <=> Tetradecanoyl-[acp]. Tetradecanoyl-[acp] + NAD+ <=> trans-Tetradec-2-enoyl-[acp] + NADH + H+ (R04966, EC 1.3.1.9). Catalysed by enoyl-[acyl-carrier protein] reductase I: fabI; enoyl-[acyl-carrier protein] reductase / trans-2-enoyl-CoA reductase (NAD+): PA2950. Alternatively: Tetradecanoyl-[acp] + NADP+ <=> trans-Tetradec-2-enoyl-[acp] + NADPH + H+ (R04967, EC 1.3.1.10). Catalysed by enoyl-[acyl-carrier protein] reductase I: fabI.
25. Tetradecanoyl-[acp] + Malonyl-[acyl-carrier protein] <=> 3-Oxohexadecanoyl-[acp]. Tetradecanoyl-[acp] + Malonyl-[acyl-carrier protein] <=> 3-Oxohexadecanoyl-[acp] + CO2 + Acyl-carrier protein (R04968, EC 2.3.1.179, 2.3.1.41). Catalysed by 3-oxoacyl-[acyl-carrier-protein] synthase I: PA0098, fabB; 3-oxoacyl-[acyl-carrier-protein] synthase II: fabF2, fabF1.
26. 3-Oxohexadecanoyl-[acp] <=> (3R)-3-Hydroxypalmitoyl-[acyl-carrier protein]. (3R)-3-Hydroxypalmitoyl-[acyl-carrier protein] + NADP+ <=> 3-Oxohexadecanoyl-[acp] + NADPH + H+ (R04543, EC 1.1.1.100). Catalysed by 3-oxoacyl-[acyl-carrier protein] reductase: PA0182, PA1470, fabG, PA4089, speA, PA4786, PA5524.
27. (3R)-3-Hydroxypalmitoyl-[acyl-carrier protein] <=> trans-Hexadec-2-enoyl-[acp]. (3R)-3-Hydroxypalmitoyl-[acyl-carrier protein] <=> trans-Hexadec-2-enoyl-[acp] + H2O (R04544, EC 4.2.1.59). Catalysed by 3-hydroxyacyl-[acyl-carrier protein] dehydratase / trans-2-decenoyl-[acyl-carrier protein] isomerase: fabA; 3-hydroxyacyl-[acyl-carrier-protein] dehydratase: fabZ.
28. trans-Hexadec-2-enoyl-[acp] <=> Hexadecanoyl-[acp]. Hexadecanoyl-[acp] + NAD+ <=> trans-Hexadec-2-enoyl-[acp] + NADH + H+ (R04969, EC 1.3.1.9). Catalysed by enoyl-[acyl-carrier protein] reductase I: fabI; enoyl-[acyl-carrier protein] reductase / trans-2-enoyl-CoA reductase (NAD+): PA2950. Alternatively: Hexadecanoyl-[acp] + NADP+ <=> trans-Hexadec-2-enoyl-[acp] + NADPH + H+ (R04970, EC 1.3.1.10). Catalysed by enoyl-[acyl-carrier protein] reductase I: fabI.

[Reaction sequence 2 (genes listed for only part of it)]
1. Palmitoyl-CoA <=> trans-Hexadec-2-enoyl-CoA. Palmitoyl-CoA + FAD <=> trans-Hexadec-2-enoyl-CoA + FADH2 (R01279, EC 1.3.8.7, 1.3.99.-). Catalysed by acyl-CoA dehydrogenase: PA0879, PA1535, PA2550, PA3593, PA4979, PA4994; acyl-CoA dehydrogenase: PA2815.
2. trans-Hexadec-2-enoyl-CoA <=> (S)-3-Hydroxyhexadecanoyl-CoA. (S)-3-Hydroxyhexadecanoyl-CoA <=> trans-Hexadec-2-enoyl-CoA + H2O (R04738, EC 4.2.1.17). Catalysed by enoyl-CoA hydratase: PA1629, PA1748, PA1821, PA3426, PA3591; 3-hydroxyacyl-CoA dehydrogenase / enoyl-CoA hydratase / 3-hydroxybutyryl-CoA epimerase: PA1737; 3-hydroxyacyl-CoA dehydrogenase / enoyl-CoA hydratase / 3-hydroxybutyryl-CoA epimerase / enoyl-CoA isomerase: faoA (PA3014).
3. (S)-3-Hydroxyhexadecanoyl-CoA <=> 3-Oxopalmitoyl-CoA. (S)-3-Hydroxyhexadecanoyl-CoA + NAD+ <=> 3-Oxopalmitoyl-CoA + NADH + H+ (R04737, EC 1.1.1.35). Catalysed by 3-hydroxyacyl-CoA dehydrogenase / enoyl-CoA hydratase / 3-hydroxybutyryl-CoA epimerase: PA1737; 3-hydroxyacyl-CoA dehydrogenase / enoyl-CoA hydratase / 3-hydroxybutyryl-CoA epimerase / enoyl-CoA isomerase: faoA.
4. 3-Oxopalmitoyl-CoA <=> Tetradecanoyl-CoA + Acetyl-CoA. Tetradecanoyl-CoA + Acetyl-CoA <=> CoA + 3-Oxopalmitoyl-CoA (R03991, EC 2.3.1.16). Catalysed by acetyl-CoA acyltransferase: PA2940, foaB (PA3013), PA3454.
5. Tetradecanoyl-CoA <=> trans-Tetradec-2-enoyl-CoA. Tetradecanoyl-CoA + FAD <=> trans-Tetradec-2-enoyl-CoA + FADH2 (R03990, EC 1.3.8.7, 1.3.99.-). Catalysed by acyl-CoA dehydrogenase: PA0879, PA1535, PA2550, PA3593, PA4979, PA4994; acyl-CoA dehydrogenase: PA2815.
6. trans-Tetradec-2-enoyl-CoA <=> (S)-3-Hydroxytetradecanoyl-CoA. (S)-3-Hydroxytetradecanoyl-CoA <=> trans-Tetradec-2-enoyl-CoA + H2O (R04740, EC 4.2.1.17). Catalysed by enoyl-CoA hydratase: PA1629, PA1748, PA1821, PA3426, PA3591; 3-hydroxyacyl-CoA dehydrogenase / enoyl-CoA hydratase / 3-hydroxybutyryl-CoA epimerase: PA1737; 3-hydroxyacyl-CoA dehydrogenase / enoyl-CoA hydratase / 3-hydroxybutyryl-CoA epimerase / enoyl-CoA isomerase: faoA.
7. (S)-3-Hydroxytetradecanoyl-CoA <=> 3-Oxotetradecanoyl-CoA. (S)-3-Hydroxytetradecanoyl-CoA + NAD+ <=> 3-Oxotetradecanoyl-CoA + NADH (R04739, EC 1.1.1.35). Catalysed by 3-hydroxyacyl-CoA dehydrogenase / enoyl-CoA hydratase / 3-hydroxybutyryl-CoA epimerase: PA1737; 3-hydroxyacyl-CoA dehydrogenase / enoyl-CoA hydratase / 3-hydroxybutyryl-CoA epimerase / enoyl-CoA isomerase: faoA.
8. 3-Oxotetradecanoyl-CoA <=> Lauroyl-CoA + Acetyl-CoA. Lauroyl-CoA + Acetyl-CoA <=> CoA + 3-Oxotetradecanoyl-CoA (R03858, EC 2.3.1.16). Catalysed by acetyl-CoA acyltransferase: PA2940, foaB, PA3454.
9. Lauroyl-CoA <=> 2-trans-Dodecenoyl-CoA. Lauroyl-CoA + FAD <=> 2-trans-Dodecenoyl-CoA + FADH2 (R03857, EC 1.3.8.7, 1.3.99.-). Catalysed by acyl-CoA dehydrogenase: PA0879, PA1535, PA2550, PA3593, PA4979, PA4994; acyl-CoA dehydrogenase: PA2815.
10. 2-trans-Dodecenoyl-CoA <=> (S)-3-Hydroxydodecanoyl-CoA. (S)-3-Hydroxydodecanoyl-CoA <=> 2-trans-Dodecenoyl-CoA + H2O (R04170, EC 4.2.1.17). Catalysed by enoyl-CoA hydratase: PA1629, PA1748, PA1821, PA3426, PA3591; 3-hydroxyacyl-CoA dehydrogenase / enoyl-CoA hydratase / 3-hydroxybutyryl-CoA epimerase: PA1737; 3-hydroxyacyl-CoA dehydrogenase / enoyl-CoA hydratase / 3-hydroxybutyryl-CoA epimerase / enoyl-CoA isomerase: faoA.
11. (S)-3-Hydroxydodecanoyl-CoA <=> 3-Oxododecanoyl-CoA. (S)-3-Hydroxydodecanoyl-CoA + NAD+ <=> 3-Oxododecanoyl-CoA + NADH + H+ (R04741, EC 1.1.1.35). Catalysed by 3-hydroxyacyl-CoA dehydrogenase / enoyl-CoA hydratase / 3-hydroxybutyryl-CoA epimerase: PA1737; 3-hydroxyacyl-CoA dehydrogenase / enoyl-CoA hydratase / 3-hydroxybutyryl-CoA epimerase / enoyl-CoA isomerase: faoA.
12. 3-Oxododecanoyl-CoA <=> Decanoyl-CoA + Acetyl-CoA. Decanoyl-CoA + Acetyl-CoA <=> CoA + 3-Oxododecanoyl-CoA (R04742, EC 2.3.1.16). Catalysed by acetyl-CoA acyltransferase: PA2940, foaB, PA3454.
13. Decanoyl-CoA <=> trans-Dec-2-enoyl-CoA. Decanoyl-CoA + FAD <=> trans-Dec-2-enoyl-CoA + FADH2 (R04754, EC 1.3.8.7, 1.3.99.-). Catalysed by acyl-CoA dehydrogenase: PA0879, PA1535, PA2550, PA3593, PA4979, PA4994; acyl-CoA dehydrogenase: PA2815.
14. trans-Dec-2-enoyl-CoA <=> (S)-Hydroxydecanoyl-CoA. (S)-Hydroxydecanoyl-CoA <=> trans-Dec-2-enoyl-CoA + H2O (R04744, EC 4.2.1.17). Catalysed by enoyl-CoA hydratase: PA1629, PA1748, PA1821, PA3426, PA3591; 3-hydroxyacyl-CoA dehydrogenase / enoyl-CoA hydratase / 3-hydroxybutyryl-CoA epimerase: PA1737; 3-hydroxyacyl-CoA dehydrogenase / enoyl-CoA hydratase / 3-hydroxybutyryl-CoA epimerase / enoyl-CoA isomerase: faoA.
15. (S)-Hydroxydecanoyl-CoA <=> 3-Oxodecanoyl-CoA. Reaction R04743. No gene is listed for this step.
16. 3-Oxodecanoyl-CoA <=> Octanoyl-CoA + Acetyl-CoA. Octanoyl-CoA + Acetyl-CoA <=> CoA + 3-Oxodecanoyl-CoA (R03778, EC 2.3.1.16). Catalysed by acetyl-CoA acyltransferase: PA2940, foaB, PA3454.
17. Octanoyl-CoA <=> trans-Oct-2-enoyl-CoA. Octanoyl-CoA + FAD <=> trans-Oct-2-enoyl-CoA + FADH2 (R03777, EC 1.3.8.7, 1.3.99.-). Catalysed by acyl-CoA dehydrogenase: PA0879, PA1535, PA2550, PA3593, PA4979, PA4994; acyl-CoA dehydrogenase: PA2815.
18. trans-Oct-2-enoyl-CoA <=> (S)-3-Hydroxyoctanoyl-CoA. (S)-3-Hydroxyoctanoyl-CoA <=> trans-Oct-2-enoyl-CoA + H2O (R04746, EC 4.2.1.17). Catalysed by enoyl-CoA hydratase: PA1629, PA1748, PA1821, PA3426, PA3591; 3-hydroxyacyl-CoA dehydrogenase / enoyl-CoA hydratase / 3-hydroxybutyryl-CoA epimerase: PA1737; 3-hydroxyacyl-CoA dehydrogenase / enoyl-CoA hydratase / 3-hydroxybutyryl-CoA epimerase / enoyl-CoA isomerase: faoA.
19. (S)-3-Hydroxyoctanoyl-CoA <=> 3-Oxooctanoyl-CoA. (S)-3-Hydroxyoctanoyl-CoA + NAD+ <=> 3-Oxooctanoyl-CoA + NADH + H+ (R04745, EC 1.1.1.35). Catalysed by 3-hydroxyacyl-CoA dehydrogenase / enoyl-CoA hydratase / 3-hydroxybutyryl-CoA epimerase: PA1737; 3-hydroxyacyl-CoA dehydrogenase / enoyl-CoA hydratase / 3-hydroxybutyryl-CoA epimerase / enoyl-CoA isomerase: faoA.
20. 3-Oxooctanoyl-CoA <=> Hexanoyl-CoA + Acetyl-CoA. Hexanoyl-CoA + Acetyl-CoA <=> CoA + 3-Oxooctanoyl-CoA (R04747, EC 2.3.1.16). Catalysed by acetyl-CoA acyltransferase: PA2940, foaB, PA3454.
21. Hexanoyl-CoA <=> trans-Hex-2-enoyl-CoA. Hexanoyl-CoA + FAD <=> trans-Hex-2-enoyl-CoA + FADH2 (R04751, EC 1.3.8.1, 1.3.8.7, 1.3.99.-). Catalysed by butyryl-CoA dehydrogenase: PA2552; acyl-CoA dehydrogenase: PA0879, PA1535, PA2550, PA3593, PA4979, PA4994; acyl-CoA dehydrogenase: PA2815.
22. trans-Hex-2-enoyl-CoA <=> (S)-Hydroxyhexanoyl-CoA. (S)-Hydroxyhexanoyl-CoA <=> trans-Hex-2-enoyl-CoA + H2O (R04749, EC 4.2.1.17). Catalysed by enoyl-CoA hydratase: PA1629, PA1748, PA1821, PA3426, PA3591; 3-hydroxyacyl-CoA dehydrogenase / enoyl-CoA hydratase / 3-hydroxybutyryl-CoA epimerase: PA1737; 3-hydroxyacyl-CoA dehydrogenase / enoyl-CoA hydratase / 3-hydroxybutyryl-CoA epimerase / enoyl-CoA isomerase: faoA.
23. (S)-Hydroxyhexanoyl-CoA <=> 3-Oxohexanoyl-CoA. (S)-Hydroxyhexanoyl-CoA + NAD+ <=> 3-Oxohexanoyl-CoA + NADH + H+ (R04748, EC 1.1.1.35). Catalysed by 3-hydroxyacyl-CoA dehydrogenase / enoyl-CoA hydratase / 3-hydroxybutyryl-CoA epimerase: PA1737; 3-hydroxyacyl-CoA dehydrogenase / enoyl-CoA hydratase / 3-hydroxybutyryl-CoA epimerase / enoyl-CoA isomerase: faoA.
24. 3-Oxohexanoyl-CoA <=> Butanoyl-CoA + Acetyl-CoA. Acetyl-CoA + Butanoyl-CoA <=> CoA + 3-Oxohexanoyl-CoA (R01177, EC 2.3.1.16, 2.3.1.9). Catalysed by acetyl-CoA C-acetyltransferase: PA1736, atoB (PA2001), PA2553, PA3589, PA3925, PA4785; acetyl-CoA acyltransferase: PA2940, foaB, PA3454.
25. Butanoyl-CoA <=> Crotonoyl-CoA. Butanoyl-CoA + FAD <=> FADH2 + Crotonoyl-CoA (R01175, EC 1.3.8.1, 1.3.8.7, 1.3.99.-). Catalysed by butyryl-CoA dehydrogenase: PA2552; acyl-CoA dehydrogenase: PA0879, PA1535, PA2550, PA3593, PA4979, PA4994; acyl-CoA dehydrogenase: PA2815.
26. Crotonoyl-CoA <=> (S)-3-Hydroxybutanoyl-CoA. (S)-3-Hydroxybutanoyl-CoA <=> Crotonoyl-CoA + H2O (R03026, EC 4.2.1.17). Catalysed by enoyl-CoA hydratase: PA1629, PA1748, PA1821, PA3426, PA3591; 3-hydroxyacyl-CoA dehydrogenase / enoyl-CoA hydratase / 3-hydroxybutyryl-CoA epimerase: PA1737; 3-hydroxyacyl-CoA dehydrogenase / enoyl-CoA hydratase / 3-hydroxybutyryl-CoA epimerase / enoyl-CoA isomerase: faoA.
27. (S)-3-Hydroxybutanoyl-CoA <=> Acetoacetyl-CoA. (S)-3-Hydroxybutanoyl-CoA + NAD+ <=> Acetoacetyl-CoA + NADH + H+ (R01975, EC 1.1.1.35). Catalysed by 3-hydroxyacyl-CoA dehydrogenase / enoyl-CoA hydratase / 3-hydroxybutyryl-CoA epimerase: PA1737; 3-hydroxyacyl-CoA dehydrogenase / enoyl-CoA hydratase / 3-hydroxybutyryl-CoA epimerase / enoyl-CoA isomerase: faoA.
28. Acetoacetyl-CoA <=> Acetyl-CoA. 2 Acetyl-CoA <=> CoA + Acetoacetyl-CoA (R00238, EC 2.3.1.16, 2.3.1.9). Catalysed by acetyl-CoA C-acetyltransferase: PA1736, atoB, PA2553, PA3589, PA3925, PA4785; acetyl-CoA acyltransferase: PA2940, foaB, PA3454.

[Reaction sequence 3]
1. Acetyl-CoA + Oxaloacetate <=> Citrate. Citrate + CoA <=> Acetyl-CoA + H2O + Oxaloacetate (R00351, EC 2.3.3.1, 2.3.3.5). Catalysed by citrate synthase: gltA (PA1580); 2-methylcitrate synthase: prpC (PA0795).
2. Citrate <=> Isocitrate. Citrate <=> cis-Aconitate + H2O (R01325, EC 4.2.1.3). Catalysed by aconitate hydratase: acnA (PA1562); aconitate hydratase 2 / 2-methylisocitrate dehydratase: acnB (PA1787). Then: Isocitrate <=> cis-Aconitate + H2O (R01900, EC 4.2.1.3). Catalysed by aconitate hydratase: acnA; aconitate hydratase 2 / 2-methylisocitrate dehydratase: acnB. Alternatively: Citrate <=> Isocitrate (R01324, EC 4.2.1.3). Catalysed by aconitate hydratase: acnA; aconitate hydratase 2 / 2-methylisocitrate dehydratase: acnB.
3. Isocitrate <=> 2-Oxoglutarate. Isocitrate + NADP+ <=> Oxalosuccinate + NADPH + H+ (R01899, EC 1.1.1.42). Catalysed by isocitrate dehydrogenase: icd (PA2623), idh (PA2624). Then: Oxalosuccinate <=> 2-Oxoglutarate + CO2 (R00268, EC 1.1.1.42). Catalysed by isocitrate dehydrogenase: icd, idh. Alternatively: Isocitrate + NADP+ <=> 2-Oxoglutarate + CO2 + NADPH + H+ (R00267, EC 1.1.1.42). Catalysed by isocitrate dehydrogenase: icd, idh.
4. 2-Oxoglutarate + Enzyme N6-(lipoyl)lysine => [Dihydrolipoyllysine-residue succinyltransferase] S-succinyldihydrolipoyllysine. 2-Oxoglutarate + Thiamin diphosphate <=> 3-Carboxy-1-hydroxypropyl-ThPP + CO2 (R00621, EC 1.2.4.2). Catalysed by 2-oxoglutarate dehydrogenase E1 component: sucA (PA1585). Then: 3-Carboxy-1-hydroxypropyl-ThPP + Enzyme N6-(lipoyl)lysine <=> [Dihydrolipoyllysine-residue succinyltransferase] S-succinyldihydrolipoyllysine + Thiamin diphosphate (R03316, EC 1.2.4.2). Catalysed by 2-oxoglutarate dehydrogenase E1 component: sucA. Alternatively: 2-Oxoglutarate + Enzyme N6-(lipoyl)lysine <=> [Dihydrolipoyllysine-residue succinyltransferase] S-succinyldihydrolipoyllysine + CO2 (R01700, EC 1.2.4.2). Catalysed by 2-oxoglutarate dehydrogenase E1 component: sucA.
5. [Dihydrolipoyllysine-residue succinyltransferase] S-succinyldihydrolipoyllysine => Succinyl-CoA + Enzyme N6-(dihydrolipoyl)lysine. Succinyl-CoA + Enzyme N6-(dihydrolipoyl)lysine <=> CoA + [Dihydrolipoyllysine-residue succinyltransferase] S-succinyldihydrolipoyllysine (R02570, EC 2.3.1.61). Catalysed by 2-oxoglutarate dehydrogenase E2 component (dihydrolipoamide succinyltransferase): sucB (PA1586).
6. Enzyme N6-(dihydrolipoyl)lysine <=> Enzyme N6-(lipoyl)lysine. Enzyme N6-(dihydrolipoyl)lysine + NAD+ <=> Enzyme N6-(lipoyl)lysine + NADH + H+ (R07618, EC 1.8.1.4). Catalysed by dihydrolipoyl dehydrogenase: lpdG (PA1587), lpdV (PA2250), lpd3 (PA4829).
7. Succinyl-CoA <=> Succinate. ATP + Succinate + CoA <=> ADP + Orthophosphate + Succinyl-CoA (R00405, EC 6.2.1.5). Catalysed by succinyl-CoA synthetase alpha subunit: sucD (PA1589); succinyl-CoA synthetase beta subunit: sucC (PA1588). Alternatively: Succinyl-CoA + Acetate <=> Acetyl-CoA + Succinate (R10343, EC 2.8.3.18). Catalysed by succinyl-CoA:acetate CoA-transferase: PA5445.
8. Succinate <=> Fumarate. Quinone + Succinate <=> Hydroquinone + Fumarate (R02164, EC 1.3.5.1). Catalysed by succinate dehydrogenase flavoprotein subunit: sdhA (PA1583); succinate dehydrogenase iron-sulfur subunit: sdhB (PA1584); succinate dehydrogenase cytochrome b subunit: sdhC (PA1581); succinate dehydrogenase membrane anchor subunit: sdhD (PA1582).
9. Fumarate <=> (S)-Malate. (S)-Malate <=> Fumarate + H2O (R01082, EC 4.2.1.2). Catalysed by fumarate hydratase, class I: PA4333; fumarate hydratase, class II: fumC2 (PA0854), fumC1 (PA4470).
10. (S)-Malate <=> Oxaloacetate. (S)-Malate + Quinone <=> Oxaloacetate + Hydroquinone (R00361, EC 1.1.5.4). Catalysed by malate dehydrogenase (quinone): mqoA (PA3452), mqoB (PA4640).

[Reaction sequence 4 (genes listed for only part of it)]
1. GTP <=> Formamidopyrimidine nucleoside triphosphate. GTP + H2O <=> Formamidopyrimidine nucleoside triphosphate (R00428, EC 3.5.4.16). Catalysed by GTP cyclohydrolase IA: folE2 (PA1674), folE1 (PA3438); GTP cyclohydrolase IB: PA5539.
2. Formamidopyrimidine nucleoside triphosphate <=> 2,5-Diaminopyrimidine nucleoside triphosphate. Formamidopyrimidine nucleoside triphosphate + H2O <=> 2,5-Diaminopyrimidine nucleoside triphosphate + Formate (R05046, EC 3.5.4.16). Catalysed by GTP cyclohydrolase IA: folE2, folE1; GTP cyclohydrolase IB: PA5539.
3. 2,5-Diaminopyrimidine nucleoside triphosphate <=> 2,5-Diamino-6-(5'-triphosphoryl-3',4'-trihydroxy-2'-oxopentyl)-amino-4-oxopyrimidine (R05048, EC 3.5.4.16). Catalysed by GTP cyclohydrolase IA: folE2, folE1; GTP cyclohydrolase IB: PA5539.
4. 2,5-Diamino-6-(5'-triphosphoryl-3',4'-trihydroxy-2'-oxopentyl)-amino-4-oxopyrimidine <=> 7,8-Dihydroneopterin 3'-triphosphate. 7,8-Dihydroneopterin 3'-triphosphate + H2O <=> 2,5-Diamino-6-(5'-triphosphoryl-3',4'-trihydroxy-2'-oxopentyl)-amino-4-oxopyrimidine (R04639, EC 3.5.4.16). Catalysed by GTP cyclohydrolase IA: folE2, folE1; GTP cyclohydrolase IB: PA5539.
5. 7,8-Dihydroneopterin 3'-triphosphate <=> Dihydroneopterin phosphate. Reaction R04638. No gene is listed for this step.
6. Dihydroneopterin phosphate <=> 7,8-Dihydroneopterin. Reaction R04621. No gene is listed for this step.
Alternative to steps 5-6: 7,8-Dihydroneopterin 3'-triphosphate <=> 7,8-Dihydroneopterin. 7,8-Dihydroneopterin 3'-triphosphate + 3 H2O <=> 7,8-Dihydroneopterin + 3 Orthophosphate (R04620, EC 3.1.3.1). Catalysed by alkaline phosphatase: phoA (PA3296); alkaline phosphatase D: eddA (PA3910).
7. 7,8-Dihydroneopterin <=> 6-(Hydroxymethyl)-7,8-dihydropterin. 7,8-Dihydroneopterin <=> Glycolaldehyde + 6-(Hydroxymethyl)-7,8-dihydropterin (R03504, EC 4.1.2.25). Catalysed by 7,8-dihydroneopterin aldolase/epimerase/oxygenase: folB (PA0582).
8. 6-(Hydroxymethyl)-7,8-dihydropterin <=> 6-Hydroxymethyl-7,8-dihydropterin diphosphate. ATP + 6-(Hydroxymethyl)-7,8-dihydropterin <=> AMP + 6-Hydroxymethyl-7,8-dihydropterin diphosphate (R03503, EC 2.7.6.3). Catalysed by 2-amino-4-hydroxy-6-hydroxymethyldihydropteridine diphosphokinase: PA0583, folK (PA4728).
9. From the product of step 7: 6-(Hydroxymethyl)-7,8-dihydropterin <=> Dihydropteroate. 6-(Hydroxymethyl)-7,8-dihydropterin + 4-Aminobenzoate <=> Dihydropteroate + H2O (R03066, EC 2.5.1.15). Catalysed by dihydropteroate synthase: folP (PA4750).
10. From the product of step 8: 6-Hydroxymethyl-7,8-dihydropterin diphosphate <=> Dihydropteroate. 6-Hydroxymethyl-7,8-dihydropterin diphosphate + 4-Aminobenzoate <=> Diphosphate + Dihydropteroate (R03067, EC 2.5.1.15). Catalysed by dihydropteroate synthase: folP.
11. Dihydropteroate <=> Dihydrofolate. ATP + Dihydropteroate + L-Glutamate <=> ADP + Orthophosphate + Dihydrofolate (R02237, EC 6.3.2.12, 6.3.2.17). Catalysed by dihydrofolate synthase / folylpolyglutamate synthase: folC (PA3111).
12. Dihydrofolate <=> Tetrahydrofolate. Tetrahydrofolate + NAD+ <=> Dihydrofolate + NADH + H+ (R00936, EC 1.5.1.3). Catalysed by dihydrofolate reductase: folA (PA0350); dihydromonapterin reductase / dihydrofolate reductase: folM (PA3437). Alternatively: Tetrahydrofolate + NADP+ <=> Dihydrofolate + NADPH + H+ (R00939, EC 1.5.1.3). Catalysed by dihydrofolate reductase: folA; dihydromonapterin reductase / dihydrofolate reductase: folM.

[Reaction sequence 5]
1. 5-Phospho-alpha-D-ribose 1-diphosphate + L-Glutamine <=> 5-Phosphoribosylamine. 5-Phosphoribosylamine + Diphosphate + L-Glutamate <=> L-Glutamine + 5-Phospho-alpha-D-ribose 1-diphosphate + H2O (R01072, EC 2.4.2.14). Catalysed by amidophosphoribosyltransferase: purF (PA3108).
2. 5-Phosphoribosylamine <=> 5'-Phosphoribosylglycinamide. ATP + 5-Phosphoribosylamine + Glycine <=> ADP + Orthophosphate + 5'-Phosphoribosylglycinamide (R04144, EC 6.3.4.13). Catalysed by phosphoribosylamine---glycine ligase: purD (PA4855).
3. 5'-Phosphoribosylglycinamide <=> 5'-Phosphoribosyl-N-formylglycinamide. 10-Formyltetrahydrofolate + 5'-Phosphoribosylglycinamide <=> Tetrahydrofolate + 5'-Phosphoribosyl-N-formylglycinamide (R04325, EC 2.1.2.2). Catalysed by phosphoribosylglycinamide formyltransferase 1: purN (PA0944). Alternatively: Formate + ATP + 5'-Phosphoribosylglycinamide <=> ADP + Orthophosphate + 5'-Phosphoribosyl-N-formylglycinamide (R06974, EC 6.3.1.21). Catalysed by phosphoribosylglycinamide formyltransferase 2: purT (PA3751).
4. 5'-Phosphoribosyl-N-formylglycinamide <=> 2-(Formamido)-N1-(5'-phosphoribosyl)acetamidine. ATP + 5'-Phosphoribosyl-N-formylglycinamide + L-Glutamine + H2O <=> ADP + Orthophosphate + 2-(Formamido)-N1-(5'-phosphoribosyl)acetamidine + L-Glutamate (R04463, EC 6.3.5.3). Catalysed by phosphoribosylformylglycinamidine synthase: purL (PA3763).
5. 2-(Formamido)-N1-(5'-phosphoribosyl)acetamidine <=> Aminoimidazole ribotide. ATP + 2-(Formamido)-N1-(5'-phosphoribosyl)acetamidine <=> ADP + Orthophosphate + Aminoimidazole ribotide (R04208, EC 6.3.3.1). Catalysed by phosphoribosylformylglycinamidine cyclo-ligase: purM (PA0945).
6. Aminoimidazole ribotide <=> 5-Carboxyamino-1-(5-phospho-D-ribosyl)imidazole. ATP + Aminoimidazole ribotide + HCO3- <=> ADP + Orthophosphate + 5-Carboxyamino-1-(5-phospho-D-ribosyl)imidazole (R07404, EC 6.3.4.18). Catalysed by 5-(carboxyamino)imidazole ribonucleotide synthase: purK (PA5425).
7. 5-Carboxyamino-1-(5-phospho-D-ribosyl)imidazole <=> 1-(5-Phospho-D-ribosyl)-5-amino-4-imidazolecarboxylate (R07405, EC 5.4.99.18). Catalysed by 5-(carboxyamino)imidazole ribonucleotide mutase: purE (PA5426).

Name of this pathway: Metabolic pathways - Pseudomonas aeruginosa PAO1
KEGG pathway pae01100
Class: Pathway map
